De Novo Triacylglycerol Biosynthesis TG(16:1(9Z)/18:0/18:1(9Z)) (SMP0089512, PW090532)

Organism: Rattus norvegicus
Category: Metabolic

Steps:
1. NADH + Dihydroxyacetone phosphate + Hydrogen Ion => NAD + Glycerol 3-phosphate; catalyst: Glycerol-3-phosphate dehydrogenase [NAD(+)], cytoplasmic (Gpd1l)
2. Palmitoleyl-CoA + Glycerol 3-phosphate => Coenzyme A + LPA(16:1(9Z)/0:0); catalyst: Glycerol-3-phosphate acyltransferase 2, mitochondrial (Gpat2)
3. Transport: LPA(16:1(9Z)/0:0) [Mitochondrial Outer Membrane] => LPA(16:1(9Z)/0:0) [Endoplasmic Reticulum Membrane]
4. Stearoyl-CoA + LPA(16:1(9Z)/0:0) => Coenzyme A + PA(16:1(9Z)/18:0); catalyst: 1-acylglycerol-3-phosphate O-acyltransferase 1
5. PA(16:1(9Z)/18:0) + Water => Phosphate + DG(16:1(9Z)/18:0/0:0); catalyst: Lipin 2
6. Oleoyl-CoA + DG(16:1(9Z)/18:0/0:0) => Coenzyme A + TG(16:1(9Z)/18:0/18:1(9Z))[iso6]; catalyst: Diacylglycerol O-acyltransferase (Dgat1)

Linked pathways:
Glycolysis via Dihydroxyacetone phosphate

Proteins:
Glycerol-3-phosphate dehydrogenase [NAD(+)] (Gpd1l, D3ZAP9); Glycerol-3-phosphate acyltransferase 2, mitochondrial (Gpat2, D3ZI76); 1-acylglycerol-3-phosphate O-acyltransferase 1; Lipin 2; Diacylglycerol O-acyltransferase 1 (Dgat1, Q9ERM3)

Metabolites:
Coenzyme A; DG(16:1(9Z)/18:0/0:0); Dihydroxyacetone phosphate; Glycerol 3-phosphate; Hydrogen Ion; LPA(16:1(9Z)/0:0); NAD; NADH; Oleoyl-CoA; PA(16:1(9Z)/18:0); Palmitoleyl-CoA; Phosphate; Stearoyl-CoA; TG(16:1(9Z)/18:0/18:1(9Z))[iso6]; Water

Summary:
A triglyceride (TG, triacylglycerol, TAG, or triacylglyceride) is an ester derived from glycerol and three fatty acids. Triglycerides are the main constituents of body fat in humans and other animals, as well as vegetable fat. They are also present in the blood to enable the bidirectional transference of adipose fat and blood glucose from the liver, and are a major component of human skin oils (Wikipedia). De novo biosynthesis of triglycerides is also known as the phosphatidic acid pathway, and it is mainly associated with the liver and adipose tissue. All membrane-localized enzymes are coloured dark green in the image. First, dihydroxyacetone phosphate (or glycerone phosphate) from glycolysis is used by the cytosolic enzyme glycerol-3-phosphate dehydrogenase [NAD(+)] to synthesize sn-glycerol 3-phosphate. Second, the mitochondrial outer membrane enzyme glycerol-3-phosphate acyltransferase esterifies an acyl-group to the sn-1 position of sn-glycerol 3-phosphate to form 1-acyl-sn-glycerol 3-phosphate (lysophosphatidic acid or LPA). The next three steps are localized to the endoplasmic reticulum membrane. The enzyme 1-acyl-sn-glycerol-3-phosphate acyltransferase converts LPA into phosphatidic acid (1,2-diacyl-sn-glycerol 3-phosphate) by esterifying an acyl-group to the sn-2 position of the glycerol backbone. Next, magnesium-dependent phosphatidate phosphatase catalyzes the conversion of phosphatidic acid into diacylglycerol. Last, the enzyme diacylglycerol O-acyltransferase synthesizes triacylglycerol from diacylglycerol and a fatty acyl-CoA.